Organism: Saccharomyces cerevisiae S288C
Source: YMDB

Proteins:
Probable 1-acyl-sn-glycerol-3-phosphate acyltransferase (SLC1, YDL052C, P33333); Glycerol-3-phosphate O-acyltransferase 1 (GPT1, YBL011W, P32784); Glycerol-3-phosphate O-acyltransferase 2 (GPT2, YKR067W, P36148); Lysophospholipid acyltransferase (ALE1, YOR175C, Q08548); CDP-diacylglycerol--glycerol-3-phosphate 3-phosphatidyltransferase (PGS1, YCL004W, P25578); Phosphatidate cytidylyltransferase (CDS1, YBR029C, P38221); Cardiolipin synthase (CRD1, YDL142C, Q07560); Lipase 5 (TGL5, YOR081C, Q12043); Lipase 4 (TGL4, YKR089C, P36165); Phosphatidylglycerophosphatase GEP4, mitochondrial (GEP4, YHR100C, P38812); Taz1p (N1NWI7); Cld1p (N1P9W4); Mitochondrial distribution and morphology protein 35 (MDM35, YKL053C-A, O60200); Mitochondrial distribution and morphology protein 10 (MDM10, YAL010C, P18409); Maintenance of mitochondrial morphology protein 1 (MMM1, YLL006W, P41800); Mitochondrial distribution and morphology protein 34 (MDM34, YGL219C, P53083); Phosphatidate cytidylyltransferase, mitochondrial (TAM41, YGR046W, P53230); Protein UPS1, mitochondrial (UPS1, YLR193C, Q05776); Lysophosphatidic acid:oleoyl-CoA acyltransferase 1 (LOA1, YPR139C, Q06508); Mitochondrial distribution and morphology protein 12 (MDM12, YOL009C, Q92328)

Metabolites:
Coenzyme A; Glycerol 3-phosphate; Pyrophosphate; LPA(16:0/0:0); Cytidine triphosphate; Palmityl-CoA; Dihydroxyacetone phosphate; Cytidine monophosphate; NADPH; NADP; hexadec-2-enoyl-CoA; palmitoyl-CoA; hydron; water; phosphate; PA(16:0/16:1(9Z)); CL(10:0/16:1(11Z)/16:1(9Z)/22:1(9Z)); 1-MLCL(0:0/16:0/16:0/16:0); 2-MLCL(16:0/16:0/16:0/0:0); CDP-DG(10:0/16:1(11Z)); CDP-DG(16:1(9Z)/22:1(9Z)); PA(10:0/16:1(11Z)); PGP(16:0/16:0); PG(16:0/16:0); Glycerone phosphate

Reactions of these enzymes among the pathway's metabolites:
1. PA(10:0/16:1(11Z)) + Hydrogen Ion + Cytidine triphosphate => Pyrophosphate + CDP-DG(10:0/16:1(11Z)); enzyme: Phosphatidate cytidylyltransferase (CDS1), Phosphatidate cytidylyltransferase, mitochondrial (TAM41)
2. CDP-DG(10:0/16:1(11Z)) + Glycerol 3-phosphate => PGP(16:0/16:0) + Hydrogen Ion + Cytidine monophosphate; enzyme: CDP-diacylglycerol--glycerol-3-phosphate 3-phosphatidyltransferase (PGS1)
3. PGP(16:0/16:0) + water => phosphate + PG(16:0/16:0); enzyme: Phosphatidylglycerophosphatase GEP4, mitochondrial (GEP4)
4. PG(16:0/16:0) + CDP-DG(16:1(9Z)/22:1(9Z)) => Cytidine monophosphate + Hydrogen Ion + CL(10:0/16:1(11Z)/16:1(9Z)/22:1(9Z)); enzyme: Cardiolipin synthase (CRD1)
5. CL(10:0/16:1(11Z)/16:1(9Z)/22:1(9Z)) => 1-MLCL(0:0/16:0/16:0/16:0); enzyme: Cld1p (N1P9W4)
6. 2-MLCL(16:0/16:0/16:0/0:0) => CL(10:0/16:1(11Z)/16:1(9Z)/22:1(9Z)); enzyme: Taz1p (N1NWI7)

Pathway: Cardiolipin Biosynthesis CL(10:0/16:1(11Z)/16:1(9Z)/22:1(9Z)) (PW005354)